A KEGG organism pathway
Organism: Bacillus cereus F837/76 (Prokaryotes > Bacteria > Bacilli > Bacillus)
Derived from the reference map by orthology, which does not show that the pathway is active here.

## Reactions
  Propanoyl-CoA <=> Propenoyl-CoA. Electron-transferring flavoprotein + Propanoyl-CoA <=> Reduced electron-transferring flavoprotein + Propenoyl-CoA (R04432, EC 1.3.8.1). Catalysed by butyryl-CoA dehydrogenase: bcf_26815.
  3-Oxopropanoate => Acetyl-CoA. 3-Oxopropanoate + CoA + NAD+ <=> Acetyl-CoA + CO2 + NADH + H+ (R00705, EC 1.2.1.18, 1.2.1.27). Catalysed by malonate-semialdehyde dehydrogenase (acetylating) / methylmalonate-semialdehyde dehydrogenase: bcf_11725, bcf_12585.
  3-Oxopropanoate => Acetyl-CoA. 3-Oxopropanoate + CoA + NADP+ <=> Acetyl-CoA + CO2 + NADPH + H+ (R00706, EC 1.2.1.18). Catalysed by malonate-semialdehyde dehydrogenase (acetylating) / methylmalonate-semialdehyde dehydrogenase: bcf_11725, bcf_12585.
  beta-Alanine <=> 3-Oxopropanoate. beta-Alanine + 2-Oxoglutarate <=> 3-Oxopropanoate + L-Glutamate (R00908, EC 2.6.1.19). Catalysed by 4-aminobutyrate aminotransferase / (S)-3-amino-2-methylpropionate transaminase / 5-aminovalerate transaminase: bcf_01850.
  beta-Alanine => Pantothenate. ATP + (R)-Pantoate + beta-Alanine <=> AMP + Diphosphate + Pantothenate (R02473, EC 6.3.2.1). Catalysed by pantoate--beta-alanine ligase: bcf_07795.
  L-Aspartate => beta-Alanine. L-Aspartate <=> beta-Alanine + CO2 (R00489, EC 4.1.1.11). Catalysed by aspartate 1-decarboxylase: bcf_07800.
  3-Aminopropanal => beta-Alanine. 3-Aminopropanal + NAD+ + H2O <=> beta-Alanine + NADH + H+ (R00904, EC 1.2.1.3). Catalysed by aldehyde dehydrogenase (NAD+): bcf_06510, bcf_13855, bcf_17615.
  4-Aminobutyraldehyde => 4-Aminobutanoate. 4-Aminobutyraldehyde + NAD+ + H2O <=> 4-Aminobutanoate + NADH + H+ (R02549, EC 1.2.1.3). Catalysed by aldehyde dehydrogenase (NAD+): bcf_06510, bcf_13855, bcf_17615.

The pathway described above: beta-Alanine metabolism - Bacillus cereus F837/76
KEGG pathway bcf00410
Class: Metabolism > Metabolism of other amino acids
